One subsystem of Aliivibrio_salmonicida_A_A25_bc69__testmultiplegenomes_RAST_fbamodel_SEED_model (TheMEMOLab/SalmonMicrobialGenomeAtlas_SMGA), a genome-scale metabolic model of Aliivibrio salmonicida: 9 reactions and 12 genes.
The model file names no subsystems; reactions are grouped by the subsystem or pathway that their identifiers have in BiGG, VMH, KEGG or MetaCyc, so a group may be only a fragment of its pathway.

1. isocitrate glyoxylate lyase succinate forming, EC 4.1.3.1
   Isocitrate -> Succinate + Glyoxalate  (cytosol_0)
   Genes: Aliivibrio_salmonicida_A_A25_bc69__testmultiplegenomes.RAST.CDS.2272

2. Glycolate:NAD+ oxidoreductase, EC 1.1.1.26, 1.1.1.29, 1.1.99.14
   NADH + Glyoxalate + H+ -> NAD + Glycolate  (cytosol_0)
   Genes: Aliivibrio_salmonicida_A_A25_bc69__testmultiplegenomes.RAST.CDS.2675

3. 4 hydroxy 2 oxoglutarate glyoxylate lyase pyruvate forming, EC 4.1.3.16, 4.1.3.42
   4-Hydroxy-2-oxoglutarate <-> Pyruvate + Glyoxalate  (cytosol_0)
   Genes: (Aliivibrio_salmonicida_A_A25_bc69__testmultiplegenomes.RAST.CDS.82 or Aliivibrio_salmonicida_A_A25_bc69__testmultiplegenomes.RAST.CDS.3021 or Aliivibrio_salmonicida_A_A25_bc69__testmultiplegenomes.RAST.CDS.4017) and (Aliivibrio_salmonicida_A_A25_bc69__testmultiplegenomes.RAST.CDS.82 or Aliivibrio_salmonicida_A_A25_bc69__testmultiplegenomes.RAST.CDS.3021 or Aliivibrio_salmonicida_A_A25_bc69__testmultiplegenomes.RAST.CDS.4017)

4. hydrogen-peroxide:hydrogen-peroxide oxidoreductase, EC 1.11.1.21, 1.11.1.6
   2 H2O + O2 -> 2 H2O2  (cytosol_0)
   Genes: Aliivibrio_salmonicida_A_A25_bc69__testmultiplegenomes.RAST.CDS.3775

5. Glycerate NAD plus oxidoreductase, EC 1.1.1.60
   NAD + Glycerate <-> NADH + H+ + Tartronate semialdehyde  (cytosol_0)
   Genes: Aliivibrio_salmonicida_A_A25_bc69__testmultiplegenomes.RAST.CDS.1628 or Aliivibrio_salmonicida_A_A25_bc69__testmultiplegenomes.RAST.CDS.3595 or Aliivibrio_salmonicida_A_A25_bc69__testmultiplegenomes.RAST.CDS.1629

6. Glycerate NADP plus oxidoreductase, EC 1.1.1.60
   NADP + Glycerate <-> NADPH + H+ + Tartronate semialdehyde  (cytosol_0)
   Genes: Aliivibrio_salmonicida_A_A25_bc69__testmultiplegenomes.RAST.CDS.1628 or Aliivibrio_salmonicida_A_A25_bc69__testmultiplegenomes.RAST.CDS.1629 or Aliivibrio_salmonicida_A_A25_bc69__testmultiplegenomes.RAST.CDS.3595

7. 10-Formyltetrahydrofolate amidohydrolase, EC 3.5.1.10
   H2O + 10-Formyltetrahydrofolate -> Formate + H+ + Tetrahydrofolate  (cytosol_0)
   Genes: Aliivibrio_salmonicida_A_A25_bc69__testmultiplegenomes.RAST.CDS.863

8. Formate:NAD+ oxidoreductase, EC 1.17.1.9, 1.2.1.2
   NAD + Formate -> NADH + CO2  (cytosol_0)
   Genes: Aliivibrio_salmonicida_A_A25_bc69__testmultiplegenomes.RAST.CDS.1346

9. 2-Phosphoglycolate phosphohydrolase, EC 3.1.3.18
   H2O + 2-Phosphoglycolate -> Phosphate + Glycolate  (cytosol_0)
   Genes: Aliivibrio_salmonicida_A_A25_bc69__testmultiplegenomes.RAST.CDS.2569

Genes: Aliivibrio_salmonicida_A_A25_bc69__testmultiplegenomes.RAST.CDS.2272, Aliivibrio_salmonicida_A_A25_bc69__testmultiplegenomes.RAST.CDS.2675, Aliivibrio_salmonicida_A_A25_bc69__testmultiplegenomes.RAST.CDS.3775, Aliivibrio_salmonicida_A_A25_bc69__testmultiplegenomes.RAST.CDS.1346, Aliivibrio_salmonicida_A_A25_bc69__testmultiplegenomes.RAST.CDS.1628, Aliivibrio_salmonicida_A_A25_bc69__testmultiplegenomes.RAST.CDS.3595, Aliivibrio_salmonicida_A_A25_bc69__testmultiplegenomes.RAST.CDS.1629, Aliivibrio_salmonicida_A_A25_bc69__testmultiplegenomes.RAST.CDS.82, Aliivibrio_salmonicida_A_A25_bc69__testmultiplegenomes.RAST.CDS.3021, Aliivibrio_salmonicida_A_A25_bc69__testmultiplegenomes.RAST.CDS.4017, Aliivibrio_salmonicida_A_A25_bc69__testmultiplegenomes.RAST.CDS.863, Aliivibrio_salmonicida_A_A25_bc69__testmultiplegenomes.RAST.CDS.2569

Subsystem: Glyoxylate and dicarboxylate metabolism